# Cardiolipin Biosynthesis CL(8:0/10:0/a-13:0/a-21:0) (SMP0226511)

Organism: Homo sapiens
Category: Metabolite Pathway / Metabolic

## Reactions among these elements
1. Dihydroxyacetone phosphate + NADH => Glycerol 3-phosphate + NAD; enzyme: Glycerol-3-phosphate dehydrogenase [NAD(+)], cytoplasmic (GPD1)
2. Octanoyl-CoA + Glycerol 3-phosphate => Coenzyme A + LysoPA(8:0/0:0); enzyme: Glycerol-3-phosphate acyltransferase (GPAM)

## Proteins
Glycerol-3-phosphate dehydrogenase [NAD(+)], cytoplasmic (GPD1, P21695); 1-Acyl-sn-glycerol-3-phosphate acyltransferase epsilon (AGPAT5, Q9NUQ2); Phosphatidate cytidylyltransferase 2 (CDS2, O95674); CDP-diacylglycerol--glycerol-3-phosphate 3-phosphatidyltransferase, mitochondrial (PGS1, Q32NB8); Phosphatidylglycerophosphatase and protein-tyrosine phosphatase 1 (PTPMT1, Q8WUK0); Cardiolipin synthase (CRLS1, Q9UJA2); Glycerol-3-phosphate acyltransferase

## Genes in the diagram
GPAM

## Metabolites
CDP-DG(a-13:0/a-21:0); Coenzyme A; Cytidine monophosphate; Cytidine triphosphate; Decanoyl-CoA; Dihydroxyacetone phosphate; Glycerol 3-phosphate; Hydrogen Ion; LysoPA(8:0/0:0); NAD; NADH; Octanoyl-CoA; PA(8:0/10:0); PG(16:0/16:0); Phosphate; Pyrophosphate; Water

## Summary
Cardiolipin (CL) is an important component of the inner mitochondrial membrane where it constitutes about 20% of the total lipid composition. It is essential for the optimal function of numerous enzymes that are involved in mitochondrial energy metabolism (Wikipedia). Cardiolipin biosynthesis occurs mainly in the mitochondria, but there also exists an alternative synthesis route for CDP-diacylglycerol that takes place in the endoplasmic reticulum. This second route may supplement this pathway. All membrane-localized enzymes are coloured dark green in the image. First, dihydroxyacetone phosphate (or glycerone phosphate) from glycolysis is used by the cytosolic enzyme glycerol-3-phosphate dehydrogenase [NAD(+)] to synthesize sn-glycerol 3-phosphate. Second, the mitochondrial outer membrane enzyme glycerol-3-phosphate acyltransferase esterifies an acyl-group to the sn-1 position of sn-glycerol 3-phosphate to form 1-acyl-sn-glycerol 3-phosphate (lysophosphatidic acid or LPA). Third, the enzyme 1-acyl-sn-glycerol-3-phosphate acyltransferase converts LPA into phosphatidic acid (PA or 1,2-diacyl-sn-glycerol 3-phosphate) by esterifying an acyl-group to the sn-2 position of the glycerol backbone. PA is then transferred to the inner mitochondrial membrane to continue cardiolipin synthesis. Fourth, magnesium-dependent phosphatidate cytidylyltransferase catalyzes the conversion of PA into CDP-diacylglycerol. Fifth, CDP-diacylglycerol--glycerol-3-phosphate 3-phosphatidyltransferase synthesizes phosphatidylglycerophosphate (PGP). Sixth, phosphatidylglycerophosphatase and protein-tyrosine phosphatase dephosphorylates PGP to form phosphatidylglycerol (PG). Last, cardiolipin synthase catalyzes the synthesis of cardiolipin by transferring a phosphatidyl group from a second CDP-diacylglycerol to PG. It requires a divalent metal cation cofactor.

## References
PMID 16678169, PMID 21173190, PMID 22409430, PMID 18238778, PMID 16460752, PMID 24549054, PMID 7772607, PMID 14702039, PMID 17974005